SRR9275346.asm1 (Gibbons-Lab/2021_microbiome_course_data): Folate biosynthesis
Organism: an organism or community that the file does not name
5 reactions and 3 genes.
The model file names no subsystems; reactions are grouped by the subsystem or pathway that their identifiers have in BiGG, VMH, KEGG or MetaCyc, so a group may be only a fragment of its pathway.

reaction | equation | compartment | EC | gene rule | PMID
Dihydrofolate:NAD+ oxidoreductase | Folate + H+ + NADH => 7,8-Dihydrofolate + NAD+ | cytosol | 1.5.1.3 | k141_459_34 | -
Dihydroneopterin aldolase | Dihydroneopterin => 2 Amino 4 hydroxy 6 hydroxymethyl 7 8 dihydropteridine + Glycolaldehyde | cytosol | - | k141_459_10 | -
Dihydropteroate synthase | 2 Amino 4 hydroxy 6 hydroxymethyl 7 8 dihydropteridine + 4-Aminobenzoate => Dihydropteroate + H2O | cytosol | - | k141_459_11 | -
5,6,7,8-Tetrahydrofolate:NAD+ oxidoreductase | Folate + 2 H+ + 2 NADH => 2 NAD+ + 5,6,7,8-Tetrahydrofolate | cytosol | 1.5.1.3 | k141_459_34 | -
5,6,7,8-Tetrahydrofolate:NADP+ oxidoreductase | Folate + 2 H+ + 2 NADPH => 2 NADP+ + 5,6,7,8-Tetrahydrofolate | cytosol | 1.5.1.3 | k141_459_34 | -